AGORA2 Bacillus cereus BAG6O 1: Pentose and glucuronate interconversions
Organism: Bacillus cereus BAG6O 1
15 reactions and 24 genes.

1. L-arabinitol:NADP oxidoreductase (ABTOXy), EC 1.1.1.21
   L-arabinitol + NADP+ ⇌ L-arabinose + H+ + NADPH  (cytosol)
   Genes: IEK_RS07205 or IEK_RS25645 or IEK_RS02410

2. L-arabinose isomerase (ARAI), EC 5.3.1.4
   L-arabinose ⇌ L-Ribulose  (cytosol)
   Genes: IEK_RS12645

3. 2-dehydro-3-deoxygluconokinase (DDGLK), EC 2.7.1.178, 2.7.1.45
   2-Dehydro-3-deoxy-D-gluconate + ATP → 2-Dehydro-3-deoxy-D-gluconate 6-phosphate + ADP + H+  (cytosol)
   Genes: IEK_RS23035

4. D ribose aldose ketose isomerase (DRIBI)
   D-ribose ⇌ D-ribulose  (cytosol)
   Genes: IEK_RS20850

5. GDP-L-galactose phosphorylase (GDPGALP)
   phosphate + GDP-L-galactose ⇌ D-galactopyranose 1-phosphate + GDP + H+  (cytosol)
   Genes: WP_000439298.1

6. L-Galactono-1,4-lactone:oxygen 3-oxidoreductase (GLACOR)
   L-Galactono-1,4-lactone + O2 ⇌ L-ascorbate + Hydrogen peroxide + H+  (cytosol)
   Genes: WP_000860341.1 or WP_001228058.1

7. D-Galactono-1,4-lactone hydroxyacylhydrolase (GLHAH)
   gamma-D-Galactonolactone + H2O ⇌ D-Galactonate + H+  (cytosol)
   Genes: WP_001254060.1

8. ATP:D-galacturonate 1-phosphotransferase (GLRNTPT)
   ATP + D-Galacturonate ⇌ ADP + D-Galacturonate 1-phosphate  (cytosol)
   Genes: WP_000537080.1 or WP_001080560.1 or IEK_RS12220 or IEK_RS12470 or WP_000107737.1

9. glucuronate isomerase (D-glucuronate) (GUI1), EC 5.3.1.12
   D-glucuronate ⇌ D-Fructuronate  (cytosol)
   Genes: WP_000402302.1

10. glucuronate isomerase (D-galacturonate) (GUI2), EC 5.3.1.12
   D-Galacturonate ⇌ D-Tagaturonate  (cytosol)
   Genes: WP_000402302.1

11. ATP:D-ribulose-5-phosphate 1-phosphotransferase (PRKIN), EC 2.7.1.19
   ATP + D-ribulose 5-phosphate(2-) ⇌ ADP + H+ + D-Ribulose 1,5-bisphosphate  (cytosol)
   Genes: WP_000359523.1

12. L-ribulose-5-phosphate 3-epimerase (RB5PE), EC 5.1.3.22, 5.-.-.-
   L-Ribulose 5-phosphate ⇌ L-Xylulose 5-phosphate  (cytosol)
   Genes: 1053192.3.1695_38.peg

13. UDP galactose:undecaprenyl-phosphate galactose phosphotransferase (UCPGPT)
   Undecaprenyl phosphate + UDP-D-galactose(2-) ⇌ alpha-D-Galactosyl-diphosphoundecaprenol + UMP  (cytosol)
   Genes: IEK_RS01480

14. UDPglucoseNAD+ oxidoreductase (UDPGDr), EC 1.1.1.22
   H2O + 2 NAD+ + UDPglucose ⇌ 3 H+ + 2 NADH + UDP-D-glucuronate  (cytosol)
   Genes: IEK_RS01895 or WP_000287626.1 or IEK_RS24310

15. xylose isomerase (XYLI1), EC 5.3.1.5
   aldehydo-D-xylose ⇌ D-xylulose  (cytosol)
   Genes: WP_000103665.1 or IEK_RS03185

Genes: IEK_RS07205, IEK_RS25645, IEK_RS02410, IEK_RS12645, IEK_RS23035, IEK_RS20850, WP_000439298.1, WP_000860341.1, WP_001228058.1, WP_001254060.1, WP_000537080.1, WP_001080560.1, IEK_RS12220, IEK_RS12470, WP_000107737.1, WP_000402302.1, WP_000359523.1, 1053192.3.1695_38.peg, IEK_RS01480, IEK_RS01895, WP_000287626.1, IEK_RS24310, WP_000103665.1, IEK_RS03185